Pathway: Glycine, serine and threonine metabolism - Salmonella enterica subsp. enterica serovar Bovismorbificans
KEGG pathway senb00260
Organism: Salmonella enterica subsp. enterica serovar Bovismorbificans (Prokaryotes > Bacteria > Enterobacteria > Salmonella)
Projected from a reference pathway through KEGG orthologs, so not all of it need apply to this organism.
Class: Metabolism > Amino acid metabolism

Serine is derived from 3-phospho-D-glycerate, an intermediate of glycolysis, and glycine is derived from serine. Threonine is an essential amino acid, which animals cannot synthesize. In bacteria and plants, threonine is derived from aspartate.

Threonine biosynthesis, aspartate => homoserine => threonine (module M00018, complete in this genome)
(1) L-Aspartate => 4-Phospho-L-aspartate. ATP + L-Aspartate <=> ADP + 4-Phospho-L-aspartate (R00480, EC 2.7.2.4). Catalysed by aspartate kinase: lysC (BN855_42880); bifunctional aspartokinase / homoserine dehydrogenase 1: thrA (BN855_10); bifunctional aspartokinase / homoserine dehydrogenase 2: BN855_41790.
(2) 4-Phospho-L-aspartate => L-Aspartate 4-semialdehyde. L-Aspartate 4-semialdehyde + Orthophosphate + NADP+ <=> 4-Phospho-L-aspartate + NADPH + H+ (R02291, EC 1.2.1.11). Catalysed by aspartate-semialdehyde dehydrogenase: asd (BN855_36120).
(3) L-Aspartate 4-semialdehyde <=> L-Homoserine. L-Homoserine + NAD+ <=> L-Aspartate 4-semialdehyde + NADH + H+ (R01773, EC 1.1.1.3). Catalysed by bifunctional aspartokinase / homoserine dehydrogenase 1: thrA; bifunctional aspartokinase / homoserine dehydrogenase 2: BN855_41790. Alternatively: L-Homoserine + NADP+ <=> L-Aspartate 4-semialdehyde + NADPH + H+ (R01775, EC 1.1.1.3). Catalysed by bifunctional aspartokinase / homoserine dehydrogenase 1: thrA; bifunctional aspartokinase / homoserine dehydrogenase 2: BN855_41790.
(4) L-Homoserine => O-Phospho-L-homoserine. ATP + L-Homoserine <=> ADP + O-Phospho-L-homoserine (R01771, EC 2.7.1.39). Catalysed by homoserine kinase: thrB (BN855_20).
(5) O-Phospho-L-homoserine => L-Threonine. O-Phospho-L-homoserine + H2O <=> L-Threonine + Orthophosphate (R01466, EC 4.2.3.1). Catalysed by threonine synthase: thrC (BN855_30).

Serine biosynthesis, glycerate-3P => serine (module M00020, complete in this genome)
(1) 3-Phospho-D-glycerate <=> 3-Phosphonooxypyruvate. 3-Phospho-D-glycerate + NAD+ <=> 3-Phosphonooxypyruvate + NADH + H+ (R01513, EC 1.1.1.95). Catalysed by D-3-phosphoglycerate dehydrogenase / 2-oxoglutarate reductase: serA (BN855_31290).
(2) 3-Phosphonooxypyruvate <=> O-Phospho-L-serine. O-Phospho-L-serine + 2-Oxoglutarate <=> 3-Phosphonooxypyruvate + L-Glutamate (R04173, EC 2.6.1.52). Catalysed by phosphoserine aminotransferase: serC (BN855_9170).
(3) O-Phospho-L-serine => L-Serine. O-Phospho-L-serine + H2O <=> L-Serine + Orthophosphate (R00582, EC 3.1.3.3). Catalysed by phosphoserine phosphatase: serB2 (BN855_46510).

Glycine cleavage system (module M00621, complete in this genome)
(1) Glycine + Lipoylprotein <=> [Protein]-S8-aminomethyldihydrolipoyllysine + CO2 (R03425, EC 1.4.4.2). Catalysed by glycine cleavage system P protein (glycine dehydrogenase): gcvP (BN855_31200).
(2) [Protein]-S8-aminomethyldihydrolipoyllysine + Tetrahydrofolate <=> Dihydrolipoylprotein + 5,10-Methylenetetrahydrofolate + Ammonia (R04125, EC 2.1.2.10). Catalysed by glycine cleavage system T protein (aminomethyltransferase): gcvT (BN855_31220).
(3) Dihydrolipoylprotein => Lipoylprotein. Dihydrolipoylprotein + NAD+ <=> Lipoylprotein + NADH + H+ (R03815, EC 1.8.1.4). Catalysed by dihydrolipoyl dehydrogenase: lpdA (BN855_1640).
(4) From the substrate of step 2: Glycine + Tetrahydrofolate => Ammonia + 5,10-Methylenetetrahydrofolate. Glycine + Tetrahydrofolate + NAD+ <=> 5,10-Methylenetetrahydrofolate + Ammonia + CO2 + NADH + H+ (R01221, EC 1.4.1.27). Catalysed by glycine cleavage system P protein (glycine dehydrogenase): gcvP; dihydrolipoyl dehydrogenase: lpdA; glycine cleavage system T protein (aminomethyltransferase): gcvT; glycine cleavage system H protein: gcvH (BN855_31210).

Further reactions
- Glycine <=> L-Serine. 5,10-Methylenetetrahydrofolate + Glycine + H2O <=> Tetrahydrofolate + L-Serine (R00945, EC 2.1.2.1). Catalysed by glycine hydroxymethyltransferase: BN855_26440.
- L-Serine => Pyruvate. L-Serine <=> Pyruvate + Ammonia (R00220, EC 4.3.1.17, 4.3.1.19). Catalysed by L-serine dehydratase: BN855_18840, BN855_22860, BN855_30320, BN855_33210; threonine dehydratase: tdcB (BN855_33250), ilvA (BN855_39840).
- L-Threonine <=> Glycine. L-Threonine <=> Glycine + Acetaldehyde (R00751, EC 4.1.2.48). Catalysed by threonine aldolase: ltaE (BN855_8780).
- Glycine <=> L-2-Amino-3-oxobutanoic acid. Acetyl-CoA + Glycine <=> CoA + L-2-Amino-3-oxobutanoic acid (R00371, EC 2.3.1.29). Catalysed by glycine C-acetyltransferase: kbl (BN855_38040).
- Glycine <=> L-Allothreonine. L-Allothreonine <=> Glycine + Acetaldehyde (R06171, EC 4.1.2.48). Catalysed by threonine aldolase: ltaE.
- L-Allothreonine => L-2-Amino-3-oxobutanoic acid. L-Allothreonine + NADP+ <=> L-2-Amino-3-oxobutanoic acid + NADPH + H+ (R10851, EC 1.1.1.381). Catalysed by 3-hydroxy acid dehydrogenase / malonic semialdehyde reductase: BN855_15510.
- L-Threonine => 2-Oxobutanoate. L-Threonine <=> 2-Oxobutanoate + Ammonia (R00996, EC 4.3.1.19). Catalysed by threonine dehydratase: tdcB, ilvA.
- L-Threonine => L-2-Amino-3-oxobutanoic acid. L-Threonine + NAD+ <=> L-2-Amino-3-oxobutanoic acid + NADH + H+ (R01465, EC 1.1.1.103). Catalysed by threonine 3-dehydrogenase: tdh (BN855_38030).
- L-Serine <=> D-Serine (R00589, EC 5.1.1.10). Catalysed by amino-acid racemase: BN855_30780.
- D-Serine <=> Pyruvate. D-Serine <=> Pyruvate + Ammonia (R00221, EC 4.3.1.18). Catalysed by D-serine dehydratase: dsdA (BN855_38940).
- L-Serine => Phosphatidylserine. CDP-diacylglycerol + L-Serine <=> CMP + Phosphatidylserine (R01800, EC 2.7.8.8). Catalysed by CDP-diacylglycerol---serine O-phosphatidyltransferase: BN855_27500.
- L-Serine => L-Tryptophan. L-Serine + Indoleglycerol phosphate <=> L-Tryptophan + D-Glyceraldehyde 3-phosphate + H2O (R02722, EC 4.2.1.20). Catalysed by tryptophan synthase alpha chain: trpA (BN855_17800); tryptophan synthase beta chain: trpB (BN855_17790).
- D-Glycerate <=> Hydroxypyruvate. D-Glycerate + NAD+ <=> Hydroxypyruvate + NADH + H+ (R01388, EC 1.1.1.81). Catalysed by glyoxylate/hydroxypyruvate/2-ketogluconate reductase: yiaE (BN855_37280); glyoxylate/hydroxypyruvate reductase: BN855_10930.
- D-Glycerate <=> Hydroxypyruvate. D-Glycerate + NADP+ <=> Hydroxypyruvate + NADPH + H+ (R01392, EC 1.1.1.79, 1.1.1.81). Catalysed by glyoxylate/hydroxypyruvate/2-ketogluconate reductase: yiaE; glyoxylate/hydroxypyruvate reductase: BN855_10930.
- D-Glycerate => 2-Phospho-D-glycerate. D-Glycerate + ATP <=> 2-Phospho-D-glycerate + ADP (R08572, EC 2.7.1.165). Catalysed by glycerate 2-kinase: BN855_25770, BN855_30190, BN855_33270, BN855_5240.
- 2-Phospho-D-glycerate <=> 3-Phospho-D-glycerate (R01518, EC 5.4.2.11, 5.4.2.12). Catalysed by 2,3-bisphosphoglycerate-dependent phosphoglycerate mutase: gpmA (BN855_7430); 2,3-bisphosphoglycerate-independent phosphoglycerate mutase: pmgI (BN855_37990); 2,3-bisphosphoglycerate-dependent phosphoglycerate mutase: gpmB (BN855_46580).

Compounds on the reference map, across all species
CO2; Ammonia; Pyruvate; Glycine; Glyoxylate; L-Aspartate; L-Serine; L-Tryptophan; L-Cysteine; Tetrahydrofolate; 2-Oxobutanoate; Choline; 5,10-Methylenetetrahydrofolate; Hydroxypyruvate; L-Threonine; 3-Phospho-D-glycerate; Sarcosine; D-Glycerate; L-Homoserine; Creatine; 5-Aminolevulinate; L-Aspartate 4-semialdehyde; Methylglyoxal; Betaine aldehyde; Guanidinoacetate; 2-Phospho-D-glycerate; Betaine; D-Serine; 1,3-Diaminopropane; O-Phospho-L-serine; N,N-Dimethylglycine; O-Phospho-L-homoserine; [Protein]-S8-aminomethyldihydrolipoyllysine; Aminoacetone; Lipoylprotein; L-Cystathionine; Phosphatidylserine; Dihydrolipoylprotein; 4-Phospho-L-aspartate; (R)-1-Aminopropan-2-ol; 3-Phosphonooxypyruvate; L-2,4-Diaminobutanoate; L-2-Amino-3-oxobutanoic acid; L-Allothreonine; Ectoine; N(gamma)-Acetyldiaminobutyrate; 5-Hydroxyectoine; N(alpha)-Acetyl-L-2,4-diaminobutyrate

Modules complete in this genome
- Serine biosynthesis, glycerate-3P => serine (M00020)
- Threonine biosynthesis, aspartate => homoserine => threonine (M00018)
- Glycine cleavage system (M00621)

Related pathways
- Glycolysis / Gluconeogenesis; Citrate cycle (TCA cycle); Purine metabolism; Alanine, aspartate and glutamate metabolism; Cysteine and methionine metabolism; Valine, leucine and isoleucine biosynthesis; Lysine biosynthesis; Arginine and proline metabolism; Cyanoamino acid metabolism; D-Amino acid metabolism; Glycerophospholipid metabolism; Sphingolipid metabolism; Pyruvate metabolism; Glyoxylate and dicarboxylate metabolism; Propanoate metabolism; Methane metabolism; Porphyrin metabolism; Sulfur metabolism
